Folate metabolism in Eubacterium rectale ERR2221160
Subsystem of AGORA2 Eubacterium rectale ERR2221160, a genome-scale metabolic model of Eubacterium rectale ERR2221160, version 2.01. It holds 11 reactions and 7 genes.

1. 4-amino-4-deoxychorismate synthase (ADCS), EC 2.6.1.85
   chorismate + L-glutamine => 4-amino-4-deoxychorismate + L-glutamate  (cytosol)
   Genes: ERR2221160.contigs.RAST.CDS.1064
   MetaNetX MNXR30623

2. dihydrofolate synthase (DHFS), EC 6.3.2.12
   ATP + Dihydropteroate + L-glutamate => ADP + 7,8-Dihydrofolate + proton + hydrogenphosphate  (cytosol)
   Genes: ERR2221160.contigs.RAST.CDS.2136 and ERR2221160.contigs.RAST.CDS.2136
   MetaNetX MNXR32670

3. dihydrofolate reductase (DHFOR2), EC 1.5.1.3
   7,8-Dihydrofolate + Nicotinamide adenine dinucleotide phosphate <=> Folate + Nicotinamide adenine dinucleotide phosphate - reduced  (cytosol)
   Genes: ERR2221160.contigs.RAST.CDS.2495
   MetaNetX MNXR2269

4. Dihydrofolate Reductase (DHFR), EC 1.5.1.3
   7,8-Dihydrofolate + proton + Nicotinamide adenine dinucleotide phosphate - reduced <=> Nicotinamide adenine dinucleotide phosphate + 5,6,7,8-Tetrahydrofolate  (cytosol)
   Genes: ERR2221160.contigs.RAST.CDS.2495
   Rhea 15012; KEGG R00939; MetaNetX MNXR97401

5. TetrahydrofolateL-glutamate gamma-ligase (ADP-forming) (FPGS_tm), EC 6.3.2.17
   ATP + L-glutamate + 5,6,7,8-Tetrahydrofolate => ADP + proton + hydrogenphosphate + Tetrahydrofolyl-[Glu](2)  (cytosol)
   Genes: ERR2221160.contigs.RAST.CDS.2136 and ERR2221160.contigs.RAST.CDS.2136
   MetaNetX MNXR82872

6. Formate-Tetrahydrofolate Ligase (FTHFL), EC 6.3.2.17
   ATP + Formate + 5,6,7,8-Tetrahydrofolate => 10-Formyltetrahydrofolate + ADP + hydrogenphosphate  (cytosol)
   Genes: ERR2221160.contigs.RAST.CDS.3466
   MetaNetX MNXR2319

7. Folylpolyglutamate Synthetase (10Fthf) (FPGS7), EC 6.3.2.17
   10-Formyltetrahydrofolate + ATP + 4 L-glutamate => 10-formyltetrahydrofolate-[Glu](5) + ADP + 3 Water + proton + hydrogenphosphate  (cytosol)
   Genes: ERR2221160.contigs.RAST.CDS.2136 and ERR2221160.contigs.RAST.CDS.2136
   MetaNetX MNXR81305

8. Methenyltetrahydrofolate Cyclohydrolase (MTHFC), EC 3.5.4.9
   Water + 5,10-Methenyltetrahydrofolate <=> 10-Formyltetrahydrofolate + proton  (cytosol)
   Genes: ERR2221160.contigs.RAST.CDS.3466 or (ERR2221160.contigs.RAST.CDS.3467 and ERR2221160.contigs.RAST.CDS.3467)
   Rhea 23703; KEGG R01655; MetaNetX MNXR101748

9. 5-Formethyltetrahydrofolate Cyclo-Ligase (FTHFCL), EC 6.3.3.2
   5-formyltetrahydrofolate(2-) + ATP => ADP + 5,10-Methenyltetrahydrofolate + hydrogenphosphate  (cytosol)
   Genes: ERR2221160.contigs.RAST.CDS.1767
   Rhea 10491; KEGG R02301; MetaNetX MNXR99668

10. Methylenetetrahydrofolate Dehydrogenase (NADP) (MTHFD), EC 1.5.1.5
   5,10-Methylenetetrahydrofolate + Nicotinamide adenine dinucleotide phosphate <=> 5,10-Methenyltetrahydrofolate + Nicotinamide adenine dinucleotide phosphate - reduced  (cytosol)
   Genes: ERR2221160.contigs.RAST.CDS.3467 and ERR2221160.contigs.RAST.CDS.3467
   Rhea 22815; KEGG R01220; MetaNetX MNXR101749

11. methylenetetrahydrofolate reductase NADPH2 (METFR), EC 1.5.1.20
   5-Methyltetrahydrofolate + Nicotinamide adenine dinucleotide phosphate <=> 2 proton + 5,10-Methylenetetrahydrofolate + Nicotinamide adenine dinucleotide phosphate - reduced  (cytosol)
   Genes: ERR2221160.contigs.RAST.CDS.1983
   MetaNetX MNXR3645

Genes: ERR2221160.contigs.RAST.CDS.1064, ERR2221160.contigs.RAST.CDS.2495, ERR2221160.contigs.RAST.CDS.2136, ERR2221160.contigs.RAST.CDS.1767, ERR2221160.contigs.RAST.CDS.3466, ERR2221160.contigs.RAST.CDS.1983, ERR2221160.contigs.RAST.CDS.3467